One subsystem of 1235835.0 (lanl/friendlyNets), a genome-scale metabolic model of Anaerotruncus sp. G3(2012): 5 reactions and 8 genes.
The model file names no subsystems; reactions are grouped by the subsystem or pathway that their identifiers have in BiGG, VMH, KEGG or MetaCyc, so a group may be only a fragment of its pathway.

1. oxaloacetate carboxy-lyase (pyruvate-forming), EC 1.1.1.38, 1.1.1.40, 4.1.1.112
   Oxaloacetate + H+ → CO2 + Pyruvate  (cytosol)
   Genes: EOS55916.1 or EOS61430.1 or EOS55917.1

2. (S)-Lactate:ferricytochrome-c 2-oxidoreductase, EC 1.1.2.3
   2 Cytochrome c3+ + L-Lactate ⇌ 2 Cytochrome c2+ + Pyruvate + 2 H+  (cytosol)
   Genes: EOS62901.1

3. ATP:pyruvate,phosphate phosphotransferase, EC 2.7.9.1
   ATP + Phosphate + Pyruvate → PPi + AMP + Phosphoenolpyruvate + 2 H+  (cytosol)
   Genes: EOS61200.1 or EOS59803.1

4. (S)-Malate:NADP+ oxidoreductase(oxaloacetate-decarboxylating), EC 1.1.1.40
   NADP + L-Malate → NADPH + CO2 + Pyruvate  (cytosol)
   Genes: EOS63899.1

5. (R)-S-Lactoylglutathione methylglyoxal-lyase (isomerizing), EC 4.4.1.5
   (R)-S-Lactoylglutathione ⇌ GSH + 2-Oxopropanal  (cytosol)
   Genes: EOS61419.1

Genes: EOS55916.1, EOS61430.1, EOS55917.1, EOS62901.1, EOS61200.1, EOS59803.1, EOS63899.1, EOS61419.1

Subsystem: Pyruvate metabolism